Valine, leucine and isoleucine degradation in Listeria monocytogenes serotype 4b str. 10-0809
Subsystem of 1196162.3 (emmamglass/PATHGENN), a genome-scale metabolic model of Listeria monocytogenes serotype 4b str. 10-0809. It holds 14 reactions and 11 genes.
The model file names no subsystems; reactions are grouped by the subsystem or pathway that their identifiers have in BiGG, VMH, KEGG or MetaCyc, so a group may be only a fragment of its pathway.
The model names genes by KEGG entries, such as rhj:HZY79_16025. These are probably homologs, not this organism's own genes.

reaction | equation | compartment | EC | gene rule | PMID
rxn35544_c: 3-Hydroxy-2-methylpropanoate:NAD+ oxidoreductase | (2R)-3-hydroxy-2-methylpropanoate + NAD ⇌ (2S)-2-methyl-3-oxopropanoate + NADH + H+ | cytosol | 1.1.1.31, 1.1.1.35 | rhj:HZY79_16025 or lmf:LMOf2365_1026 or agg:C1N71_08175 | -
rxn35548_c: Methylmalonate-Semialdehyde Dehydrogenase (Acylating) | NAD + CoA + (2S)-2-methyl-3-oxopropanoate ⇌ NADH + CO2 + Propionyl-CoA | cytosol | 1.2.1.27 | lmf:LMOf2365_0395 | -
rxn02949_c: (S)-3-Hydroxyisobutyryl-CoA hydro-lyase | Methacrylyl-CoA + H2O ⇌ (S)-3-Hydroxyisobutyryl-CoA | cytosol | 4.2.1.17 | dex:HWD60_13890 | -
rxn35541_c: Enoyl-Coa Hydratase, 3-Hydroxyisovaleryl-Coa Forming | Dimethylacryloyl-CoA + H2O ⇌ 3-Hydroxyisovaleryl-CoA | cytosol | 4.2.1.17 | dex:HWD60_13890 | -
rxn37861_c: Unsaturated Acyl-Coa Hydratase | 2-methyl-3-hydroxy-butyryl-CoA ⇌ Tiglyl-CoA + H2O | cytosol | 4.2.1.17 | dex:HWD60_13890 | -
rxn20202_c: (R)-Methylmalonyl-Coa Coa-Carbonylmutase | L-methylmalonyl-CoA ⇌ Succinyl-CoA | cytosol | 5.4.99.2 | lis:LIL_20263 | -
rxn38055_c: Valine Transaminase | 2-Oxoglutarate + L-Valine ⇌ L-Glutamate + 3-Methyl-2-oxobutanoate | cytosol | 2.6.1.42, 2.6.1.6 | lmf:LMOf2365_0999 | -
rxn38053_c: Isoleucine Transaminase | L-Isoleucine + 2-Oxoglutarate ⇌ L-Glutamate + 3MOP | cytosol | 2.6.1.42 | lmf:LMOf2365_0999 | -
rxn38054_c: BRANCHED-CHAINAMINOTRANSFERLEU-RXN | L-Leucine + 2-Oxoglutarate ⇌ L-Glutamate + 4MOP | cytosol | 2.6.1.42, 2.6.1.6, 2.6.1.67 | lmf:LMOf2365_0999 | -
rxn35554_c: 3-methyl-2-oxobutanoate dehydrogenase, 4-Methyl-2-oxopentanoate transforming | 4MOP + TPP + H+ ⇌ 3-Methyl-1-hydroxybutyl-TPP + CO2 | cytosol | 1.2.4.4 | lmf:LMOf2365_1390 or lmf:LMOf2365_1389 or sta:STHERM_c19760 | -
rxn35553_c: 3-methyl-2-oxobutanoate dehydrogenase, 3-Methyl-2-oxopentanoate transforming | 3MOP + TPP + H+ ⇌ 2-Methyl-1-hydroxybutyl-TPP + CO2 | cytosol | 1.2.4.4 | lmf:LMOf2365_1390 or lmf:LMOf2365_1389 or sta:STHERM_c19760 | -
rxn35549_c: 3-methyl-2-oxobutanoate dehydrogenase | TPP + H+ + 3-Methyl-2-oxobutanoate ⇌ CO2 + 2-Methyl-1-hydroxypropyl-TPP | cytosol | 1.2.4.4 | lmf:LMOf2365_1390 or lmf:LMOf2365_1389 or sta:STHERM_c19760 | -
rxn35551_c: 3-methyl-2-oxobutanoate dehydrogenase, 2-Methyl-1-hydroxypropyl-ThPP transforming | 2-Methyl-1-hydroxypropyl-TPP + Lipoamide ⇌ TPP + S-(2-Methylpropionyl)-dihydrolipoamide | cytosol | 1.2.4.4 | lmf:LMOf2365_1390 or lmf:LMOf2365_1389 or sta:STHERM_c19760 | -
rxn35538_c: Dihydrolipoyllysine-Residue (2-Methylpropanoyl)Transferase, Isobutyryl-Coa Forming | CoA + S-(2-Methylpropionyl)-dihydrolipoamide ⇌ Isobutyryl-CoA + Dihydrolipoamide | cytosol | 2.3.1.168 | lmf:LMOf2365_1391 | -

Genes: rhj:HZY79_16025, lmf:LMOf2365_1026, agg:C1N71_08175, dex:HWD60_13890, lmf:LMOf2365_1390, lmf:LMOf2365_1389, sta:STHERM_c19760, lis:LIL_20263, lmf:LMOf2365_0395, lmf:LMOf2365_0999, lmf:LMOf2365_1391